1262954.0 (lanl/friendlyNets): Pyruvate metabolism
Organism: Ruminococcus sp. CAG:330
4 reactions and 5 genes.
The model file names no subsystems; reactions are grouped by the subsystem or pathway that their identifiers have in BiGG, VMH, KEGG or MetaCyc, so a group may be only a fragment of its pathway.

- D-Lactate + NAD ⇌ NADH + Pyruvate + H+ in the cytosol. (R)-Lactate:NAD+ oxidoreductase (EC 1.1.1.28), encoded by CDE12924.1.
- ATP + Phosphate + Pyruvate → PPi + AMP + Phosphoenolpyruvate + 2 H+ in the cytosol. ATP:pyruvate,phosphate phosphotransferase (EC 2.7.9.1), encoded by CDE11303.1.
- NADP + L-Malate → NADPH + CO2 + Pyruvate in the cytosol. (S)-Malate:NADP+ oxidoreductase(oxaloacetate-decarboxylating) (EC 1.1.1.40), encoded by CDE11436.1.
- Acetyl-CoA + Formate → CoA + Pyruvate in the cytosol. Acetyl-CoA:formate C-acetyltransferase (EC 2.3.1.54), encoded by CDE12505.1 or CDE12503.1.

Genes: CDE12924.1, CDE11303.1, CDE11436.1, CDE12505.1, CDE12503.1